Reactions with no subsystem in an organism or community that the file does not name
Subsystem of SRR9222021.asm1 (Gibbons-Lab/2021_microbiome_course_data), a genome-scale metabolic model of an organism or community that the file does not name. It holds 45 reactions and 31 genes.

1. Aryl alcohol dehydrogenase
   Nicotinamide adenine dinucleotide - reduced + Phenylacetaldehyde ⇌ Nicotinamide adenine dinucleotide + Phenylethyl alcohol  (cytosol)
   Genes: k141_129_99

2. Phosphoadenylyl selenate reductase  thioredoxin
   3'-Phosphoadenylylselenate + Reduced thioredoxin → 2 H+ + Adenosine 3',5'-bisphosphate + Selenite + Oxidized thioredoxin  (cytosol)
   Genes: k141_81_48

3. Phosphomethylpyrimidine synthase
   5-amino-1-(5-phospho-D-ribosyl)imidazole + S-Adenosyl-L-methionine → 4-Amino-2-methyl-5-phosphomethylpyrimidine + Carbon monoxide + 5'-Deoxyadenosine + Formate + H+ + L-Methionine  (cytosol)
   Genes: k141_65_92

4. 4-amino-5-hydroxymethyl-2-methylpyrimidine 5-phosphotransferase (ATP)
   4-Amino-2-methyl-5-phosphomethylpyrimidine + ATP → 2-Methyl-4-amino-5-hydroxymethylpyrimidine diphosphate + ADP + H+  (cytosol)

5. Biomass reaction
   0.000223 10-Formyltetrahydrofolate + 0.513689 L-Alanine + 0.000223 S-Adenosyl-L-methionine + 0.295792 L-Arginine + 0.241055 L-Asparagine + 0.241055 L-Aspartate + 54.1248 ATP + 0.005205 Calcium + 0.005205 Chloride + 0.000576 Coenzyme A + 0.0001 Co2+ + 0.133508 CTP + 0.000709 Copper + 0.09158 L-Cysteine + 0.026166 DATP + 0.027017 DCTP + 0.027017 DGTP + 0.026166 DTTP + 0.000223 Flavin adenine dinucleotide oxidized + 0.006715 Fe2+ + 0.007808 Iron (Fe3+) + 0.26316 L-Glutamine + 0.26316 L-Glutamate + 0.612638 Glycine + 0.215096 GTP + 48.6015 H2O + 0.094738 L-Histidine + 0.290529 L-Isoleucine + 0.195193 Potassium + 0.450531 L-Leucine + 0.343161 L-Lysine + 0.153686 L-Methionine + 0.008675 Magnesium + 0.000223 5,10-Methylenetetrahydrofolate + 0.000691 Manganese + 0.0001 Menaquinol 8 + 0.001831 Nicotinamide adenine dinucleotide + 0.000447 Nicotinamide adenine dinucleotide phosphate + 0.185265 L-Phenylalanine + 0.221055 L-Proline + 0.000223 Pyridoxal 5'-phosphate + 0.000223 Riboflavin C17H20N4O6 + 0.215792 L-Serine + 0.004338 Sulfate + 0.000223 5,6,7,8-Tetrahydrofolate + 0.000223 Thiamine diphosphate + 0.253687 L-Threonine + 0.056843 L-Tryptophan + 0.137896 L-Tyrosine + 0.1 Undecaprenyl-diphospho-N-acetylmuramoyl-(N-acetylglucosamine)-L-ala-D-glu-meso-2,6-diaminopimeloyl-D-ala-D-ala + 0.144104 UTP + 0.423162 L-Valine + 0.000341 Zinc → 53.95 ADP + 53.95 H+ + 53.9457 Phosphate + 0.773903 Diphosphate  (cytosol)

6. Anthranilate synthase (NH3)
   Chorismate + Ammonia → Anthranilate + H2O + Pyruvate  (cytosol)
   Genes: k141_79_29 and k141_79_30

7. Pyruvate acetaldehydetransferase (decarboxylating)
   2 H+ + Pyruvate + Thiamine diphosphate → 2-(alpha-Hydroxyethyl)thiamine diphosphate + CO2  (cytosol)
   Genes: k141_18_104

8. 2-aceto-2-hydroxybutanoate synthase
   2-(alpha-Hydroxyethyl)thiamine diphosphate + 2-Oxobutanoate → (S)-2-Aceto-2-hydroxybutanoate + H+ + Thiamine diphosphate  (cytosol)
   Genes: k141_18_104

9. PDC
   2-(alpha-Hydroxyethyl)thiamine diphosphate ⇌ Acetaldehyde + Thiamine diphosphate  (cytosol)

10. Acetolactate synthase
   2-(alpha-Hydroxyethyl)thiamine diphosphate + Pyruvate → (S)-2-Acetolactate + H+ + Thiamine diphosphate  (cytosol)
   Genes: k141_18_104

11. L-alanine dehydrogenase
   2 H+ + Nicotinamide adenine dinucleotide - reduced + Ammonia + Pyruvate → L-Alanine + H2O + Nicotinamide adenine dinucleotide  (cytosol)
   Genes: k141_39_28

12. L-aspartate oxidase (deaminating; oxaloacetate)
   L-Aspartate + H2O + O2 → Hydrogen peroxide + H+ + Ammonia + Oxaloacetate  (cytosol)
   Genes: k141_39_152

13. CTP synthase (NH3)
   ATP + Ammonia + UTP → ADP + CTP + H+ + Phosphate  (cytosol)
   Genes: k141_123_47

14. Diaminohydroxyphosphoribosylaminopyrimidine deaminase
   2 5 Diamino 6 hydroxy 4 5 phosphoribosylamino pyrimidine + H2O → 5-Amino-6-(5'-phosphoribosylamino)uracil + Ammonia  (cytosol)
   Genes: k141_116_138

15. FGFT
   N2-Formyl-N1-(5-phospho-D-ribosyl)glycinamide + 2 H+ + 5,6,7,8-Tetrahydrofolate → N1-(5-Phospho-D-ribosyl)glycinamide + H2O + 5,10-Methenyltetrahydrofolate  (cytosol)
   Genes: k141_116_73 or k141_39_53

16. Flavodoxin reductase (NADPH), EC 1.19.1.1
   Flavodoxin (oxidized) - obsolete + H+ + Nicotinamide adenine dinucleotide phosphate - reduced → Flavodoxin (reduced) - obsolete + Nicotinamide adenine dinucleotide phosphate  (cytosol)
   Genes: k141_35_34

17. Fumarate reductase NADH
   Fumarate + H+ + Nicotinamide adenine dinucleotide - reduced → Nicotinamide adenine dinucleotide + Succinate  (cytosol)
   Genes: k141_87_4

18. Aldose 1 epimerase
   D-Galactose ⇌ Alpha D galactose  (cytosol)
   Genes: k141_6_25

19. Galactokinase
   Alpha D galactose + ATP → ADP + Alpha-D-Galactose 1-phosphate + H+  (cytosol)
   Genes: k141_6_27

20. Glutamine synthetase
   ATP + L-Glutamate + Ammonia → ADP + L-Glutamine + Phosphate  (cytosol)
   Genes: k141_116_61 or k141_131_21

21. Glutamyl tRNA synthetase
   ATP + L-Glutamate + TRNA (Glu) → AMP + L-Glutamyl-tRNA(Glu) + Diphosphate  (cytosol)
   Genes: k141_92_24

22. Glycine oxidoreductase (NADH)
   Glyoxylate + 2 H+ + Nicotinamide adenine dinucleotide - reduced + Ammonia → Glycine + H2O + Nicotinamide adenine dinucleotide  (cytosol)
   Genes: k141_39_28

23. Histidinol dehydrogenase
   L-Histidinol + Nicotinamide adenine dinucleotide → 2 H+ + L-Histidinal + Nicotinamide adenine dinucleotide - reduced  (cytosol)
   Genes: k141_65_51

24. Histidinal dehydrogenase
   H2O + L-Histidinal + Nicotinamide adenine dinucleotide → H+ + L-Histidine + Nicotinamide adenine dinucleotide - reduced  (cytosol)
   Genes: k141_65_51

25. Hydroxymethylbilane synthase
   H2O + 4 Porphobilinogen → 4 H+ + Hydroxymethylbilane + 4 Ammonia  (cytosol)

26. 2C-methyl-D-erythritol 2,4 cyclodiphosphate dehydratase (FRDX)
   2-C-methyl-D-erythritol 2,4-cyclodiphosphate + 2 Reduced ferredoxin + H+ → 2 Oxidized ferredoxin + 1-hydroxy-2-methyl-2-(E)-butenyl 4-diphosphate + H2O  (cytosol)
   Genes: k141_51_17

27. NADH peroxidase, EC 1.11.1.1
   Hydrogen peroxide + H+ + Nicotinamide adenine dinucleotide - reduced → 2 H2O + Nicotinamide adenine dinucleotide  (cytosol)
   Genes: k141_123_88 or (k141_4_56 and k141_4_57)

28. NADH oxidase, EC 1.6.3.1, 1.6.3.3
   H+ + Nicotinamide adenine dinucleotide - reduced + O2 → Hydrogen peroxide + Nicotinamide adenine dinucleotide  (cytosol)
   Genes: k141_123_88

29. Naphthoate synthase a
   H+ + O-Succinylbenzoyl-CoA → 1,4-Dihydroxy-2-naphthoyl-CoA + H2O  (cytosol)
   Genes: k141_89_8

30. Naphthoate synthase b
   1,4-Dihydroxy-2-naphthoyl-CoA + H2O → Coenzyme A + 1,4-Dihydroxy-2-naphthoate + H+  (cytosol)

31. Pyrodoxine-5-phosphate synthase a
   Nicotinamide adenine dinucleotide + O-Phospho-4-hydroxy-L-threonine → 2-Amino-3-oxo-4-phosphonooxybutyrate + H+ + Nicotinamide adenine dinucleotide - reduced  (cytosol)
   Genes: k141_25_179

32. Pyrodoxine-5-phosphate synthase b
   2-Amino-3-oxo-4-phosphonooxybutyrate + H+ → 3-Amino-2-oxopropyl phosphate + CO2  (cytosol)

33. Pyrodoxine-5-phosphate synthase c
   3-Amino-2-oxopropyl phosphate + 1-deoxy-D-xylulose 5-phosphate ⇌ 2 H2O + H+ + Pyridoxine 5'-phosphate + Phosphate  (cytosol)
   Genes: k141_128_86

34. Prenyl transferase
   Farnesyl diphosphate + 4 Isopentenyl diphosphate → All-trans-Heptaprenyl diphosphate + 4 Diphosphate  (cytosol)
   Genes: k141_51_91

35. Tryptophan synthase
   C'-(3-Indolyl)-glycerol 3-phosphate → Glyceraldehyde 3-phosphate + Indole  (cytosol)
   Genes: k141_79_25 and k141_79_31

36. Tryptophan synthase
   Indole + L-Serine ⇌ H2O + L-Tryptophan  (cytosol)
   Genes: k141_79_25 and k141_79_31

37. Aromatic amino acid aminotransferase phenylalanine
   Indolepyruvate + L-Phenylalanine ⇌ Phenylpyruvate + L-Tryptophan  (cytosol)
   Genes: k141_81_41

38. Aromatic amino acid aminotransferase phenylalanine
   4-Methyl-2-oxopentanoate + L-Phenylalanine ⇌ L-Leucine + Phenylpyruvate  (cytosol)
   Genes: k141_81_41

39. Aromatic amino acid aminotransferase tryptophan
   4-Methyl-2-oxopentanoate + L-Tryptophan ⇌ Indolepyruvate + L-Leucine  (cytosol)
   Genes: k141_81_41

40. Aromatic amino acid aminotransferase tryptophan
   (S)-3-Methyl-2-oxopentanoate + L-Tryptophan ⇌ L-Isoleucine + Indolepyruvate  (cytosol)
   Genes: k141_81_41

41. Aromatic amino acid aminotransferase phenylalanine
   (S)-3-Methyl-2-oxopentanoate + L-Phenylalanine ⇌ L-Isoleucine + Phenylpyruvate  (cytosol)
   Genes: k141_81_41

42. Aromatic amino acid aminotransferase tyrosine
   (S)-3-Methyl-2-oxopentanoate + L-Tyrosine ⇌ 3-(4-Hydroxyphenyl)pyruvate + L-Isoleucine  (cytosol)
   Genes: k141_81_41

43. Aromatic amino acid aminotransferase tyrosine
   4-Methyl-2-oxopentanoate + L-Tyrosine ⇌ 3-(4-Hydroxyphenyl)pyruvate + L-Leucine  (cytosol)
   Genes: k141_81_41

44. Aromatic amino acid aminotransferase tyrosine
   Phenylpyruvate + L-Tyrosine ⇌ 3-(4-Hydroxyphenyl)pyruvate + L-Phenylalanine  (cytosol)
   Genes: k141_81_41

45. Aromatic amino acid aminotransferase tyrosine
   Indolepyruvate + L-Tyrosine ⇌ 3-(4-Hydroxyphenyl)pyruvate + L-Tryptophan  (cytosol)
   Genes: k141_81_41

Genes: k141_129_99, k141_18_104, k141_81_48, k141_65_92, k141_39_28, k141_79_29, k141_79_30, k141_39_152, k141_123_47, k141_116_138, k141_116_73, k141_39_53, k141_35_34, k141_87_4, k141_6_27, k141_6_25, k141_116_61, k141_131_21, k141_92_24, k141_65_51, k141_51_17, k141_123_88, k141_4_56, k141_4_57, k141_89_8, k141_25_179, k141_128_86, k141_51_91, k141_79_25, k141_79_31, k141_81_41